De Novo Triacylglycerol Biosynthesis TG(i-24:0/i-24:0/8:0) (SMP0043304, PW044208)

Organism: Homo sapiens
Category: Metabolic

Description
A triglyceride (TG, triacylglycerol, TAG, or triacylglyceride) is an ester derived from glycerol and three fatty acids. Triglycerides are the main constituents of body fat in humans and other animals, as well as vegetable fat. They are also present in the blood to enable the bidirectional transference of adipose fat and blood glucose from the liver, and are a major component of human skin oils. (Wikipedia) De novo biosynthesis of triglycerides is also known as the phosphatidic acid pathway, and it is mainly associated with the liver and adipose tissue. All membrane-localized enzymes are coloured dark green in the image. First, dihydroxyacetone phosphate (or glycerone phosphate) from glycolysis is used by the cytosolic enzyme glycerol-3-phosphate dehydrogenase [NAD(+)] to synthesize sn-glycerol 3-phosphate. Second, the mitochondrial outer membrane enzyme glycerol-3-phosphate acyltransferase esterifies an acyl-group to the sn-1 position of sn-glycerol 3-phosphate to form 1-acyl-sn-glycerol 3-phosphate (lysophosphatidic acid or LPA). The next three steps are localized to the endoplasmic reticulum membrane. The enzyme 1-acyl-sn-glycerol-3-phosphate acyltransferase converts LPA into phosphatidic acid (1,2-diacyl-sn-glycerol 3-phosphate) by esterifying an acyl-group to the sn-2 position of the glycerol backbone. Next, magnesium-dependent phosphatidate phosphatase catalyzes the conversion of phosphatidic acid into diacylglycerol. Last, the enzyme diacylglycerol O-acyltransferase synthesizes triacylglycerol from diacylglycerol and a fatty acyl-CoA.

Reactions
1. NADH + Dihydroxyacetone phosphate + Hydrogen Ion => NAD + Glycerol 3-phosphate; enzyme: Glycerol-3-phosphate dehydrogenase [NAD(+)], cytoplasmic (GPD1)
2. Isotetracosanoyl-CoA + Glycerol 3-phosphate => Coenzyme A + LPA(i-24:0/0:0); enzyme: Glycerol-3-phosphate acyltransferase 1, mitochondrial (GPAM)
3. Isotetracosanoyl-CoA + LPA(i-24:0/0:0) => Coenzyme A + PA(i-24:0/i-24:0); enzyme: 1-acyl-sn-glycerol-3-phosphate acyltransferase alpha (AGPAT1)
4. Water + PA(i-24:0/i-24:0) => Phosphate + DG(i-24:0/i-24:0/0:0); enzyme: Phosphatidate phosphatase LPIN1 (LPIN1)
5. Octanoyl-CoA + DG(i-24:0/i-24:0/0:0) => Coenzyme A + TG(i-24:0/i-24:0/8:0); enzyme: Diacylglycerol O-acyltransferase 1 (DGAT1)

Linked pathways
Glycolysis via Dihydroxyacetone phosphate

Proteins
Glycerol-3-phosphate acyltransferase 1, mitochondrial (GPAM, Q9HCL2); Glycerol-3-phosphate dehydrogenase [NAD(+)], cytoplasmic (GPD1, P21695); 1-acyl-sn-glycerol-3-phosphate acyltransferase alpha (AGPAT1, Q99943); Diacylglycerol O-acyltransferase 1 (DGAT1, O75907); Phosphatidate phosphatase LPIN1 (LPIN1, Q14693)

Metabolites
Coenzyme A; DG(i-24:0/i-24:0/0:0); Dihydroxyacetone phosphate; Glycerol 3-phosphate; Hydrogen Ion; Isotetracosanoyl-CoA; LPA(i-24:0/0:0); NAD; NADH; Octanoyl-CoA; PA(i-24:0/i-24:0); Phosphate; TG(i-24:0/i-24:0/8:0); Water

References
PMID 18238778, PMID 21873652, PMID 16214399, PMID 8944226, PMID 24549054, PMID 7772607, PMID 14702039, PMID 17974005